Transport in Desulfovibrio piger (metagenomic species pangenome msp_0195)
Subsystem of Gut microbiome atlas model msp_0195, a genome-scale metabolic model of Desulfovibrio piger (metagenomic species pangenome msp_0195). It holds 169 reactions.
The model file names no subsystems; reactions are grouped by the subsystem or pathway that their identifiers have in BiGG, VMH, KEGG or MetaCyc, so a group may be only a fragment of its pathway.

reaction | equation | compartment | EC | gene rule | PMID
rxn13687: cytochrome-c peroxidase | 2 Cytochrome c2+ [cytosol] + 2 H+ [extracellular] + H2O2 [extracellular] => 2 Cytochrome c3+ [cytosol] + 2 H2O [extracellular] | several | 1.11.1.5 | - | -
t_Cl | Cl- [boundary] <=> Cl- [cytosol] | several | - | - | -
t_Sulfate | Sulfate [boundary] <=> Sulfate [cytosol] | several | - | - | -
t_Cu2+ | Cu2+ [boundary] <=> Cu2+ [cytosol] | several | - | - | -
t_Mg | Mg [boundary] <=> Mg [cytosol] | several | - | - | -
t_Ca2+ | Ca2+ [boundary] <=> Ca2+ [cytosol] | several | - | - | -
t_NH3 | NH3 [boundary] <=> NH3 [cytosol] | several | - | - | -
t_H2O | H2O [boundary] <=> H2O [cytosol] | several | - | - | -
t_Biomass | Biomass [boundary] <=> Biomass [cytosol] | several | - | - | -
t_Butyrate | Butyrate [boundary] <=> Butyrate [cytosol] | several | - | - | -
t_D-Lactate | D-Lactate [boundary] <=> D-Lactate [cytosol] | several | - | - | -
t_Ethanol | Ethanol [boundary] <=> Ethanol [cytosol] | several | - | - | -
t_Formate | Formate [boundary] <=> Formate [cytosol] | several | - | - | -
t_H2 | H2 [boundary] <=> H2 [cytosol] | several | - | - | -
t_L-Lactate | L-Lactate [boundary] <=> L-Lactate [cytosol] | several | - | - | -
t_Nitrite | Nitrite [boundary] <=> Nitrite [cytosol] | several | - | - | -
t_Phosphate | Phosphate [boundary] <=> Phosphate [cytosol] | several | - | - | -
t_Propionate | Propionate [boundary] <=> Propionate [cytosol] | several | - | - | -
t_O2 | O2 [boundary] <=> O2 [cytosol] | several | - | - | -
t_D-Glucose | D-Glucose [boundary] <=> D-Glucose [cytosol] | several | - | - | -
t_CO2 | CO2 [boundary] <=> CO2 [cytosol] | several | - | - | -
t_Acetate | Acetate [boundary] <=> Acetate [cytosol] | several | - | - | -
t_Succinate | Succinate [boundary] <=> Succinate [cytosol] | several | - | - | -
t_(S,S)-2,3-Butanediol | (S,S)-2,3-Butanediol [boundary] <=> (S,S)-2,3-Butanediol [cytosol] | several | - | - | -
t_H2S | H2S [boundary] <=> H2S [cytosol] | several | - | - | -
t_Fe2 | Fe2+ [boundary] <=> Fe2+ [cytosol] | several | - | - | -
t_fe3 | fe3 [boundary] <=> fe3 [cytosol] | several | - | - | -
t_Acetaldehyde | Acetaldehyde [boundary] <=> Acetaldehyde [cytosol] | several | - | - | -
t_Adenosine | Adenosine [boundary] <=> Adenosine [cytosol] | several | - | - | -
t_Allantoin | Allantoin [boundary] <=> Allantoin [cytosol] | several | - | - | -
t_AMP | AMP [boundary] <=> AMP [cytosol] | several | - | - | -
t_Amylotriose | Amylotriose [boundary] <=> Amylotriose [cytosol] | several | - | - | -
t_BIOT | BIOT [boundary] <=> BIOT [cytosol] | several | - | - | -
t_Choline | Choline [boundary] <=> Choline [cytosol] | several | - | - | -
t_Cytidine | Cytidine [boundary] <=> Cytidine [cytosol] | several | - | - | -
t_Cytosine | Cytosine [boundary] <=> Cytosine [cytosol] | several | - | - | -
t_DAlanine | D-Alanine [boundary] <=> D-Alanine [cytosol] | several | - | - | -
t_Deoxyadenosine | Deoxyadenosine [boundary] <=> Deoxyadenosine [cytosol] | several | - | - | -
t_Deoxycytidine | Deoxycytidine [boundary] <=> Deoxycytidine [cytosol] | several | - | - | -
t_Deoxyguanosine | Deoxyguanosine [boundary] <=> Deoxyguanosine [cytosol] | several | - | - | -
t_Deoxyinosine | Deoxyinosine [boundary] <=> Deoxyinosine [cytosol] | several | - | - | -
t_Deoxyuridine | Deoxyuridine [boundary] <=> Deoxyuridine [cytosol] | several | - | - | -
t_DRibose | D-Ribose [boundary] <=> D-Ribose [cytosol] | several | - | - | -
t_DSerine | D-Serine [boundary] <=> D-Serine [cytosol] | several | - | - | -
t_GLUM | GLUM [boundary] <=> GLUM [cytosol] | several | - | - | -
t_Glycerol | Glycerol [boundary] <=> Glycerol [cytosol] | several | - | - | -
t_GSH | GSH [boundary] <=> GSH [cytosol] | several | - | - | -
t_Guanine | Guanine [boundary] <=> Guanine [cytosol] | several | - | - | -
t_H2S2O3 | H2S2O3 [boundary] <=> H2S2O3 [cytosol] | several | - | - | -
t_Heme | Heme [boundary] <=> Heme [cytosol] | several | - | - | -
t_Homocysteine | Homocysteine [boundary] <=> Homocysteine [cytosol] | several | - | - | -
t_HYXN | HYXN [boundary] <=> HYXN [cytosol] | several | - | - | -
t_Inosine | Inosine [boundary] <=> Inosine [cytosol] | several | - | - | -
t_LACT | LACT [boundary] <=> LACT [cytosol] | several | - | - | -
t_LAlanine | L-Alanine [boundary] <=> L-Alanine [cytosol] | several | - | - | -
t_LArabinose | L-Arabinose [boundary] <=> L-Arabinose [cytosol] | several | - | - | -
t_LArginine | L-Arginine [boundary] <=> L-Arginine [cytosol] | several | - | - | -
t_LAsparagine | L-Asparagine [boundary] <=> L-Asparagine [cytosol] | several | - | - | -
t_LAspartate | L-Aspartate [boundary] <=> L-Aspartate [cytosol] | several | - | - | -
t_LCysteine | L-Cysteine [boundary] <=> L-Cysteine [cytosol] | several | - | - | -
t_LGlutamate | L-Glutamate [boundary] <=> L-Glutamate [cytosol] | several | - | - | -
t_LGlutamine | L-Glutamine [boundary] <=> L-Glutamine [cytosol] | several | - | - | -
t_LHistidine | L-Histidine [boundary] <=> L-Histidine [cytosol] | several | - | - | -
t_LInositol | L-Inositol [boundary] <=> L-Inositol [cytosol] | several | - | - | -
t_LIsoleucine | L-Isoleucine [boundary] <=> L-Isoleucine [cytosol] | several | - | - | -
t_LLeucine | L-Leucine [boundary] <=> L-Leucine [cytosol] | several | - | - | -
t_LLysine | L-Lysine [boundary] <=> L-Lysine [cytosol] | several | - | - | -
t_LMethionine | L-Methionine [boundary] <=> L-Methionine [cytosol] | several | - | - | -
t_LPhenylalanine | L-Phenylalanine [boundary] <=> L-Phenylalanine [cytosol] | several | - | - | -
t_LThreonine | L-Threonine [boundary] <=> L-Threonine [cytosol] | several | - | - | -
t_LTryptophan | L-Tryptophan [boundary] <=> L-Tryptophan [cytosol] | several | - | - | -
t_LTyrosine | L-Tyrosine [boundary] <=> L-Tyrosine [cytosol] | several | - | - | -
t_LValine | L-Valine [boundary] <=> L-Valine [cytosol] | several | - | - | -
t_Maltose | Maltose [boundary] <=> Maltose [cytosol] | several | - | - | -
t_Niacin | Niacin [boundary] <=> Niacin [cytosol] | several | - | - | -
t_Ornithine | Ornithine [boundary] <=> Ornithine [cytosol] | several | - | - | -
t_PPi | PPi [boundary] <=> PPi [cytosol] | several | - | - | -
t_Pyridoxol | Pyridoxol [boundary] <=> Pyridoxol [cytosol] | several | - | - | -
t_XAN | XAN [boundary] <=> XAN [cytosol] | several | - | - | -
t_5Deoxyadenosine | 5'-Deoxyadenosine [boundary] <=> 5'-Deoxyadenosine [cytosol] | several | - | - | -
t_Acetoacetate | Acetoacetate [boundary] <=> Acetoacetate [cytosol] | several | - | - | -
t_BET | BET [boundary] <=> BET [cytosol] | several | - | - | -
t_Calomide | Calomide [boundary] <=> Calomide [cytosol] | several | - | - | -
t_Cbl | Cbl [boundary] <=> Cbl [cytosol] | several | - | - | -
t_Citrate | Citrate [boundary] <=> Citrate [cytosol] | several | - | - | -
t_CysGly | Cys-Gly [boundary] <=> Cys-Gly [cytosol] | several | - | - | -
t_Glycine | Glycine [boundary] <=> Glycine [cytosol] | several | - | - | -
t_Glycolaldehyde | Glycolaldehyde [boundary] <=> Glycolaldehyde [cytosol] | several | - | - | -
t_LProline | L-Proline [boundary] <=> L-Proline [cytosol] | several | - | - | -
t_Maltohexaose | Maltohexaose [boundary] <=> Maltohexaose [cytosol] | several | - | - | -
t_Methanol | Methanol [boundary] <=> Methanol [cytosol] | several | - | - | -
t_NAcetylDglucosamine | N-Acetyl-D-glucosamine [boundary] <=> N-Acetyl-D-glucosamine [cytosol] | several | - | - | -
t_PM | PM [boundary] <=> PM [cytosol] | several | - | - | -
t_Putrescine | Putrescine [boundary] <=> Putrescine [cytosol] | several | - | - | -
t_Pyridoxal | Pyridoxal [boundary] <=> Pyridoxal [cytosol] | several | - | - | -
t_Riboflavin | Riboflavin [boundary] <=> Riboflavin [cytosol] | several | - | - | -
t_Salicin | Salicin [boundary] <=> Salicin [cytosol] | several | - | - | -
t_Sorbitol | Sorbitol [boundary] <=> Sorbitol [cytosol] | several | - | - | -
t_Spermidine | Spermidine [boundary] <=> Spermidine [cytosol] | several | - | - | -
t_Sucrose | Sucrose [boundary] <=> Sucrose [cytosol] | several | - | - | -
t_Taurine | Taurine [boundary] <=> Taurine [cytosol] | several | - | - | -
t_Thiamin | Thiamin [boundary] <=> Thiamin [cytosol] | several | - | - | -
t_Thyminose | Thyminose [boundary] <=> Thyminose [cytosol] | several | - | - | -
t_TRHL | TRHL [boundary] <=> TRHL [cytosol] | several | - | - | -
t_Tryptamine | Tryptamine [boundary] <=> Tryptamine [cytosol] | several | - | - | -
t_Tyramine | Tyramine [boundary] <=> Tyramine [cytosol] | several | - | - | -
t_Uracil | Uracil [boundary] <=> Uracil [cytosol] | several | - | - | -
t_Uridine | Uridine [boundary] <=> Uridine [cytosol] | several | - | - | -
t_Ursin | Ursin [boundary] <=> Ursin [cytosol] | several | - | - | -
t_Mn2+ | Mn2+ [boundary] <=> Mn2+ [cytosol] | several | - | - | -
t_Formaldehyde | Formaldehyde [boundary] <=> Formaldehyde [cytosol] | several | - | - | -
t_Fumarate | Fumarate [boundary] <=> Fumarate [cytosol] | several | - | - | -
t_Oxidized glutathione | Oxidized glutathione [boundary] <=> Oxidized glutathione [cytosol] | several | - | - | -
t_Adenine | Adenine [boundary] <=> Adenine [cytosol] | several | - | - | -
t_Nicotinamide | Nicotinamide [boundary] <=> Nicotinamide [cytosol] | several | - | - | -
t_4-Hydroxybenzoate | 4-Hydroxybenzoate [boundary] <=> 4-Hydroxybenzoate [cytosol] | several | - | - | -
t_Co2+ | Co2+ [boundary] <=> Co2+ [cytosol] | several | - | - | -
t_D-Glutamate | D-Glutamate [boundary] <=> D-Glutamate [cytosol] | several | - | - | -
t_Nitrate | Nitrate [boundary] <=> Nitrate [cytosol] | several | - | - | -
t_Chorismate | Chorismate [boundary] <=> Chorismate [cytosol] | several | - | - | -
t_Folate | Folate [boundary] <=> Folate [cytosol] | several | - | - | -
t_N-Acetyl-D-mannosamine | N-Acetyl-D-mannosamine [boundary] <=> N-Acetyl-D-mannosamine [cytosol] | several | - | - | -
t_Siroheme | Siroheme [boundary] <=> Siroheme [cytosol] | several | - | - | -
t_Selenate | Selenate [boundary] <=> Selenate [cytosol] | several | - | - | -
t_Menaquinone 7 | Menaquinone 7 [boundary] <=> Menaquinone 7 [cytosol] | several | - | - | -
rxn13727: NADH dehydrogenase (menaquinone-7 & 4 protons) | NADH [cytosol] + 5 H+ [cytosol] + Menaquinone 7 [cytosol] => NAD [cytosol] + mql7 [cytosol] + 4 H+ [extracellularC] | several | 1.6.5.3 | - | -
rxn13735: Nitrite Reductase | 3 mql7 [cytosol] + 2 H+ [extracellular] + Nitrite [extracellular] => 3 Menaquinone 7 [cytosol] + NH3 [extracellular] + 2 H2O [extracellular] | several | 1.7.2.2 | - | -
rxn12665: NADH dehydrogenase (Menaquinone 7 & 2 protons) | NADH [cytosol] + 3 H+ [cytosol] + Menaquinone 7 [cytosol] => NAD [cytosol] + mql7 [cytosol] + 2 H+ [extracellularC] | several | - | - | -
t_2-Demethylmenaquinone 8 | 2-Demethylmenaquinone 8 [boundary] <=> 2-Demethylmenaquinone 8 [cytosol] | several | - | - | -
rxn08974: NADH dehydrogenase (demethylmenaquinone-8 & 3 protons) (periplasm) | NADH [cytosol] + 2-Demethylmenaquinone 8 [cytosol] + H+ [extracellularC] => NAD [cytosol] + 2-Demethylmenaquinol 8 [cytosol] | several | 1.6.5.3 | - | -
rxn10124: NADH dehydrogenase (demethylmenaquinone-8 & 2.8 protons) | NADH [cytosol] + 3.8 H+ [cytosol] + 2-Demethylmenaquinone 8 [cytosol] => NAD [cytosol] + 2-Demethylmenaquinol 8 [cytosol] + 2.8 H+ [extracellularC] | several | 1.6.5.3 | - | -
t_Menaquinone 8 | Menaquinone 8 [boundary] <=> Menaquinone 8 [cytosol] | several | - | - | -
rxn08973: NADH dehydrogenase (menaquinone-8 & 3 protons) (periplasm) | NADH [cytosol] + 4 H+ [cytosol] + Menaquinone 8 [cytosol] => NAD [cytosol] + Menaquinol 8 [cytosol] + 3 H+ [extracellularC] | several | 1.6.5.3 | - | -
rxn10123: NADH dehydrogenase (menaquinone-8 & 2 protons) | NADH [cytosol] + 3 H+ [cytosol] + Menaquinone 8 [cytosol] => NAD [cytosol] + Menaquinol 8 [cytosol] + 2 H+ [extracellularC] | several | 1.6.5.3 | - | -
t_Ubiquinone-8 | Ubiquinone-8 [boundary] <=> Ubiquinone-8 [cytosol] | several | - | - | -
t_2-Oxobutyrate | 2-Oxobutyrate [boundary] <=> 2-Oxobutyrate [cytosol] | several | - | - | -
t_3MOP | 3MOP [boundary] <=> 3MOP [cytosol] | several | - | - | -
t_ABEE | ABEE [boundary] <=> ABEE [cytosol] | several | - | - | -
t_Neu5Ac | Neu5Ac [boundary] <=> Neu5Ac [cytosol] | several | - | - | -
t_Glycerol-3-phosphate | Glycerol-3-phosphate [boundary] <=> Glycerol-3-phosphate [cytosol] | several | - | - | -
t_H+ | H+ [boundary] <=> H+ [cytosol] | several | - | - | -
t_indol | indol [boundary] <=> indol [cytosol] | several | - | - | -
t_Nicotinamide ribonucleotide | Nicotinamide ribonucleotide [boundary] <=> Nicotinamide ribonucleotide [cytosol] | several | - | - | -
t_PAN | PAN [boundary] <=> PAN [cytosol] | several | - | - | -
t_Pyridoxal phosphate | Pyridoxal phosphate [boundary] <=> Pyridoxal phosphate [cytosol] | several | - | - | -
t_Zn2+ | Zn2+ [boundary] <=> Zn2+ [cytosol] | several | - | - | -
t_1,2-Diacyl-sn-glycerol dioctadecanoyl | 1,2-Diacyl-sn-glycerol dioctadecanoyl [boundary] <=> 1,2-Diacyl-sn-glycerol dioctadecanoyl [cytosol] | several | - | - | -
t_meso-2,6-Diaminopimelate | meso-2,6-Diaminopimelate [boundary] <=> meso-2,6-Diaminopimelate [cytosol] | several | - | - | -
t_L-Serine | L-Serine [boundary] <=> L-Serine [cytosol] | several | - | - | -
t_D-Fructose | D-Fructose [boundary] <=> D-Fructose [cytosol] | several | - | - | -
t_D-Mannose | D-Mannose [boundary] <=> D-Mannose [cytosol] | several | - | - | -
t_Oxalate | Oxalate [boundary] <=> Oxalate [cytosol] | several | - | - | -
t_beta D-Galactose | beta D-Galactose [boundary] <=> beta D-Galactose [cytosol] | several | - | - | -
t_L-Fucose | L-Fucose [boundary] <=> L-Fucose [cytosol] | several | - | - | -
t_Arabinan | Arabinan [boundary] <=> Arabinan [cytosol] | several | - | - | -
t_Starch | Starch [boundary] <=> Starch [cytosol] | several | - | - | -
t_octanoate | octanoate [boundary] <=> octanoate [cytosol] | several | - | - | -
t_Melibiose | Melibiose [boundary] <=> Melibiose [cytosol] | several | - | - | -
t_Amylose | Amylose [boundary] <=> Amylose [cytosol] | several | - | - | -
t_Raffinose_Melitose | Melitose [boundary] <=> Melitose [cytosol] | several | - | - | -
t_Isovaleric_acid | Isovaleric acid [boundary] <=> Isovaleric acid [cytosol] | several | - | - | -
t_H2O2 | H2O2 [boundary] <=> H2O2 [cytosol] | several | - | - | -
rxn08972: NADH dehydrogenase (ubiquinone-8 & 3 protons) (periplasm) | NADH [cytosol] + 4 H+ [cytosol] + Ubiquinone-8 [cytosol] => NAD [cytosol] + Ubiquinol-8 [cytosol] + 3 H+ [extracellularC] | several | 1.6.5.3 | - | -
rxn06111: NADH:ubiquinone oxidoreductase | QH2 [cytosol] => Q [cytosol] + 2 H+ [extracellularC] | several | 1.6.5.3, 1.6.99.3 | - | -
rxn13726: NADH dehydrogenase (ubiquinone-8 & 4 protons) | NADH [cytosol] + 5 H+ [cytosol] + Ubiquinone-8 [cytosol] => NAD [cytosol] + Ubiquinol-8 [cytosol] + 4 H+ [extracellularC] | several | 1.6.5.3 | - | -
rxn10122: NADH dehydrogenase (ubiquinone-8 & 3.5 protons) | NADH [cytosol] + 4.5 H+ [cytosol] + Ubiquinone-8 [cytosol] => NAD [cytosol] + Ubiquinol-8 [cytosol] + 3.5 H+ [extracellularC] | several | 1.6.5.3 | - | -
t_Sulfite | Sulfite [boundary] <=> Sulfite [cytosol] | several | - | - | -
rxn13734: Nitrite Reductase | 3 methymenaquinol 7 [cytosol] + 2 H+ [extracellular] + Nitrite [extracellular] => 3 methylmenaquinone 7 [cytosol] + NH3 [extracellular] + 2 H2O [extracellular] | several | 1.7.2.2 | - | -
rxn13729: NADH dehydrogenase (methylmenaquinone-7 & 4 protons) | NADH [cytosol] + 5 H+ [cytosol] + methylmenaquinone 7 [cytosol] => NAD [cytosol] + methymenaquinol 7 [cytosol] + 4 H+ [extracellularC] | several | 1.6.5.3 | - | -